Metabolic pathways - Paenibacillus polymyxa Sb3-1 (part 4 of 7)
KEGG pathway ppoy01100
Organism: Paenibacillus polymyxa Sb3-1 (Prokaryotes > Bacteria > Bacilli > Paenibacillus)
Genes are placed on KEGG's reference pathway by orthology. The organism may not use every step.

Thiamine biosynthesis, prokaryotes, AIR (+ DXP/tyrosine) => TMP/TPP (module M00127, partly present)
Step 3: New starting compound: L-Tyrosine <=> Iminoglycine. L-Tyrosine + S-Adenosyl-L-methionine + Reduced acceptor <=> Iminoglycine + 4-Cresol + 5'-Deoxyadenosine + L-Methionine + Acceptor (R10246, EC 4.1.99.19). Catalysed by 2-iminoacetate synthase: RE92_22435.
Step 4: 1-Deoxy-D-xylulose 5-phosphate + Iminoglycine + Thiocarboxy-[sulfur-carrier protein] <=> 2-[(2R,5Z)-2-Carboxy-4-methylthiazol-5(2H)-ylidene]ethyl phosphate. 1-Deoxy-D-xylulose 5-phosphate + Iminoglycine + Thiocarboxy-[sulfur-carrier protein] <=> 2-[(2R,5Z)-2-Carboxy-4-methylthiazol-5(2H)-ylidene]ethyl phosphate + Sulfur-carrier protein + 2 H2O (R10247, EC 2.8.1.10). Catalysed by thiazole synthase: RE92_23155.
Step 5: 2-[(2R,5Z)-2-Carboxy-4-methylthiazol-5(2H)-ylidene]ethyl phosphate <=> 2-(2-Carboxy-4-methylthiazol-5-yl)ethyl phosphate (R09977, EC 5.3.99.10). Catalysed by thiazole tautomerase (transcriptional regulator TenI): RE92_23140.
Step 6: New starting compound: Aminoimidazole ribotide <=> 4-Amino-2-methyl-5-(phosphooxymethyl)pyrimidine. Aminoimidazole ribotide + S-Adenosyl-L-methionine <=> 4-Amino-2-methyl-5-(phosphooxymethyl)pyrimidine + 5'-Deoxyadenosine + L-Methionine + Formate + CO (R03472, EC 4.1.99.17). Catalysed by phosphomethylpyrimidine synthase: RE92_08005.
Step 7: 4-Amino-2-methyl-5-(phosphooxymethyl)pyrimidine <=> 4-Amino-5-hydroxymethyl-2-methylpyrimidine diphosphate. Reaction R04509 (RE92_17555), as in step 3 of module M00899.
Step 8: 4-Amino-5-hydroxymethyl-2-methylpyrimidine diphosphate + 2-(2-Carboxy-4-methylthiazol-5-yl)ethyl phosphate <=> Thiamin monophosphate. 4-Amino-5-hydroxymethyl-2-methylpyrimidine diphosphate + 2-(2-Carboxy-4-methylthiazol-5-yl)ethyl phosphate <=> Thiamin monophosphate + Diphosphate + CO2 (R10712, EC 2.5.1.3). Catalysed by thiamine-phosphate pyrophosphorylase: thiE.
Step 9: Thiamin monophosphate <=> Thiamin diphosphate. Reaction R00617. No gene is listed for this step.

Pimeloyl-ACP biosynthesis, BioC-BioH pathway, malonyl-ACP => pimeloyl-ACP (module M00572, partly present)
Step 1: Malonyl-[acyl-carrier protein] <=> Malonyl-[acp] methyl ester. Reaction R09543. No gene is listed for this step.
Step 2: Malonyl-[acp] methyl ester <=> 3-Ketoglutaryl-[acp] methyl ester. Malonyl-[acp] methyl ester + Malonyl-[acyl-carrier protein] <=> 3-Ketoglutaryl-[acp] methyl ester + CO2 + Acyl-carrier protein (R10115, EC 2.3.1.179). Catalysed by 3-oxoacyl-[acyl-carrier-protein] synthase II: RE92_02600, RE92_03115, RE92_11290.
Step 3: 3-Ketoglutaryl-[acp] methyl ester <=> 3-Hydroxyglutaryl-[acp] methyl ester. 3-Ketoglutaryl-[acp] methyl ester + NADPH + H+ <=> 3-Hydroxyglutaryl-[acp] methyl ester + NADP+ (R10116, EC 1.1.1.100). Catalysed by 3-oxoacyl-[acyl-carrier protein] reductase: RE92_02075, RE92_02610, RE92_07435, RE92_12450, RE92_12475, fabG, RE92_23470.
Step 4: 3-Hydroxyglutaryl-[acp] methyl ester <=> Enoylglutaryl-[acp] methyl ester. 3-Hydroxyglutaryl-[acp] methyl ester <=> Enoylglutaryl-[acp] methyl ester + H2O (R10117, EC 4.2.1.59). Catalysed by 3-hydroxyacyl-[acyl-carrier-protein] dehydratase: RE92_11285, RE92_14070.
Step 5: Enoylglutaryl-[acp] methyl ester <=> Glutaryl-[acp] methyl ester. Enoylglutaryl-[acp] methyl ester + NADPH + H+ <=> Glutaryl-[acp] methyl ester + NADP+ (R10118, EC 1.3.1.10). Catalysed by enoyl-[acyl-carrier protein] reductase I: RE92_11310.
Step 6: Glutaryl-[acp] methyl ester <=> 3-Ketopimeloyl-[acp] methyl ester. Glutaryl-[acp] methyl ester + Malonyl-[acyl-carrier protein] <=> 3-Ketopimeloyl-[acp] methyl ester + CO2 + Acyl-carrier protein (R10119, EC 2.3.1.179). Catalysed by 3-oxoacyl-[acyl-carrier-protein] synthase II: RE92_02600, RE92_03115, RE92_11290.
Step 7: 3-Ketopimeloyl-[acp] methyl ester <=> 3-Hydroxypimeloyl-[acp] methyl ester. 3-Ketopimeloyl-[acp] methyl ester + NADPH + H+ <=> 3-Hydroxypimeloyl-[acp] methyl ester + NADP+ (R10120, EC 1.1.1.100). Catalysed by 3-oxoacyl-[acyl-carrier protein] reductase: RE92_02075, RE92_02610, RE92_07435, RE92_12450, RE92_12475, fabG, RE92_23470.
Step 8: 3-Hydroxypimeloyl-[acp] methyl ester <=> Enoylpimeloyl-[acp] methyl ester. 3-Hydroxypimeloyl-[acp] methyl ester <=> Enoylpimeloyl-[acp] methyl ester + H2O (R10121, EC 4.2.1.59). Catalysed by 3-hydroxyacyl-[acyl-carrier-protein] dehydratase: RE92_11285, RE92_14070.
Step 9: Enoylpimeloyl-[acp] methyl ester <=> Pimeloyl-[acyl-carrier protein] methyl ester. Enoylpimeloyl-[acp] methyl ester + NADPH + H+ <=> Pimeloyl-[acyl-carrier protein] methyl ester + NADP+ (R10122, EC 1.3.1.10). Catalysed by enoyl-[acyl-carrier protein] reductase I: RE92_11310.
Step 10: Pimeloyl-[acyl-carrier protein] methyl ester <=> Pimeloyl-[acyl-carrier protein]. Reaction R09725. No gene is listed for this step.

De novo pyrimidine biosynthesis, glutamine (+ PRPP) => UMP (module M00051, partly present)
Step 1: L-Glutamine <=> Carbamoyl phosphate. 2 ATP + L-Glutamine + HCO3- + H2O <=> 2 ADP + Orthophosphate + L-Glutamate + Carbamoyl phosphate (R00575, EC 6.3.5.5). Catalysed by carbamoyl-phosphate synthase large subunit: RE92_20615; carbamoyl-phosphate synthase small subunit: RE92_20610.
Step 2: Carbamoyl phosphate <=> N-Carbamoyl-L-aspartate. Carbamoyl phosphate + L-Aspartate <=> Orthophosphate + N-Carbamoyl-L-aspartate (R01397, EC 2.1.3.2). Catalysed by aspartate carbamoyltransferase catalytic subunit: RE92_20600.
Step 3: N-Carbamoyl-L-aspartate <=> (S)-Dihydroorotate. (S)-Dihydroorotate + H2O <=> N-Carbamoyl-L-aspartate (R01993, EC 3.5.2.3). Catalysed by dihydroorotase: RE92_20605.
Step 4: (S)-Dihydroorotate <=> Orotate. (S)-Dihydroorotate + Quinone <=> Orotate + Hydroquinone (R01868, EC 1.3.5.2). Catalysed by dihydroorotate dehydrogenase: RE92_03235. Alternatively: (S)-Dihydroorotate + NAD+ <=> Orotate + H+ + NADH (R01869, EC 1.3.1.14). Catalysed by dihydroorotate dehydrogenase electron transfer subunit: RE92_12495; dihydroorotate dehydrogenase (NAD+) catalytic subunit: RE92_12500.
Step 5: Orotate + 5-Phospho-alpha-D-ribose 1-diphosphate <=> Orotidine 5'-phosphate. Orotidine 5'-phosphate + Diphosphate <=> Orotate + 5-Phospho-alpha-D-ribose 1-diphosphate (R01870, EC 2.4.2.10). Catalysed by orotate phosphoribosyltransferase: RE92_20625.
Step 6: Orotidine 5'-phosphate <=> UMP. Orotidine 5'-phosphate <=> UMP + CO2 (R00965, EC 4.1.1.23). Catalysed by orotidine-5'-phosphate decarboxylase: RE92_20620.

Cobalamin biosynthesis, aerobic, uroporphyrinogen III => precorrin 2 => cobyrinate a,c-diamide (module M00925, partly present)
Step 1: Uroporphyrinogen III <=> Precorrin 2. Reaction R03194 (RE92_17780), as in step 1 of module M00924.
Step 2: Precorrin 2 <=> Precorrin 3A. S-Adenosyl-L-methionine + Precorrin 2 <=> S-Adenosyl-L-homocysteine + Precorrin 3A + H+ (R03948, EC 2.1.1.130). Catalysed by precorrin-2/cobalt-factor-2 C20-methyltransferase: RE92_13595.
Step 3: Precorrin 3A <=> Precorrin 3B. Reaction R05217. No gene is listed for this step.
Step 4: Precorrin 3B <=> Precorrin 4. Reaction R05180. No gene is listed for this step.
Step 5: Precorrin 4 <=> Precorrin 5. S-Adenosyl-L-methionine + Precorrin 4 <=> S-Adenosyl-L-homocysteine + Precorrin 5 (R05181, EC 2.1.1.133). Catalysed by precorrin-4/cobalt-precorrin-4 C11-methyltransferase: RE92_13600.
Step 6: Precorrin 5 <=> Precorrin 6X. Reaction R05219. No gene is listed for this step.
Step 7: Precorrin 6X <=> Precorrin 6Y. Precorrin 6Y + NADP+ <=> Precorrin 6X + NADPH + H+ (R05150, EC 1.3.1.54). Catalysed by precorrin-6A/cobalt-precorrin-6A reductase: RE92_13575.
Step 8: Precorrin 6Y <=> Precorrin 8X. 2 S-Adenosyl-L-methionine + Precorrin 6Y <=> 2 S-Adenosyl-L-homocysteine + Precorrin 8X + CO2 (R05149, EC 2.1.1.132). Catalysed by precorrin-6B C5,15-methyltransferase / cobalt-precorrin-6B C5,C15-methyltransferase: RE92_13590.
Step 9: Precorrin 8X <=> Hydrogenobyrinate (R05177, EC 5.4.99.61). Catalysed by precorrin-8X/cobalt-precorrin-8 methylmutase: RE92_13580.
Step 10: Hydrogenobyrinate <=> Hydrogenobyrinate a,c diamide. Hydrogenobyrinate + 2 L-Glutamine + 2 ATP + 2 H2O <=> Hydrogenobyrinate a,c diamide + 2 Orthophosphate + 2 L-Glutamate + 2 ADP (R05224, EC 6.3.5.9). Catalysed by cobyrinic acid a,c-diamide synthase: RE92_13610.
Step 11: Hydrogenobyrinate a,c diamide <=> Cob(II)yrinate a,c diamide. Reaction R05227. No gene is listed for this step.

Tryptophan biosynthesis, chorismate => tryptophan (module M00023, partly present)
Step 1: Chorismate <=> Anthranilate. Chorismate + Ammonia <=> Anthranilate + Pyruvate + H2O (R00985, EC 4.1.3.27). Catalysed by anthranilate synthase component I: RE92_22130. Alternatively: Chorismate + L-Glutamine <=> Anthranilate + Pyruvate + L-Glutamate (R00986, EC 4.1.3.27). Catalysed by anthranilate synthase component I: RE92_22130.
Step 2: Anthranilate <=> N-(5-Phospho-D-ribosyl)anthranilate. N-(5-Phospho-D-ribosyl)anthranilate + Diphosphate <=> Anthranilate + 5-Phospho-alpha-D-ribose 1-diphosphate (R01073, EC 2.4.2.18). Catalysed by anthranilate phosphoribosyltransferase: RE92_20975, RE92_22135.
Step 3: N-(5-Phospho-D-ribosyl)anthranilate <=> 1-(2-Carboxyphenylamino)-1-deoxy-D-ribulose 5-phosphate (R03509, EC 5.3.1.24). Catalysed by phosphoribosylanthranilate isomerase: RE92_22145.
Step 4: 1-(2-Carboxyphenylamino)-1-deoxy-D-ribulose 5-phosphate <=> Indoleglycerol phosphate. 1-(2-Carboxyphenylamino)-1-deoxy-D-ribulose 5-phosphate <=> Indoleglycerol phosphate + CO2 + H2O (R03508, EC 4.1.1.48). Catalysed by indole-3-glycerol phosphate synthase: RE92_22140.
Step 5: Indoleglycerol phosphate <=> L-Tryptophan. L-Serine + Indoleglycerol phosphate <=> L-Tryptophan + D-Glyceraldehyde 3-phosphate + H2O (R02722, EC 4.2.1.20). Catalysed by tryptophan synthase alpha chain: RE92_22155; tryptophan synthase beta chain: RE92_22150.

Methylcitrate cycle (module M00982, partly present)
Step 1: Oxaloacetate + Propanoyl-CoA <=> 2-Methylcitrate. 2-Methylcitrate + CoA <=> Propanoyl-CoA + Oxaloacetate + H2O (R00931, EC 2.3.3.5). Catalysed by 2-methylcitrate synthase: RE92_03880.
Step 2: 2-Methylcitrate <=> 2-Methyl-trans-aconitate. Reaction R11263. No gene is listed for this step.
Step 3: 2-Methyl-trans-aconitate <=> (Z)-But-2-ene-1,2,3-tricarboxylate. Reaction R11264. No gene is listed for this step.
Step 4: (Z)-But-2-ene-1,2,3-tricarboxylate <=> (2S,3R)-3-Hydroxybutane-1,2,3-tricarboxylate. (2S,3R)-3-Hydroxybutane-1,2,3-tricarboxylate <=> (Z)-But-2-ene-1,2,3-tricarboxylate + H2O (R04425, EC 4.2.1.99). Catalysed by aconitate hydratase A / 2-methylisocitrate dehydratase: RE92_07990.
Step 5: (2S,3R)-3-Hydroxybutane-1,2,3-tricarboxylate <=> Succinate. Reaction R00409. No gene is listed for this step.
Step 6: Succinate <=> Fumarate. Reaction R02164 (sdhA, sdhB, RE92_16870), as in step 8 of module M00009.
Step 7: Fumarate <=> (S)-Malate. Reaction R01082 (RE92_23670), as in step 9 of module M00009.
Step 8: (S)-Malate <=> Oxaloacetate. Reaction R00342 (RE92_03870), as in step 10 of module M00009. Alternatively: Reaction R00361 (RE92_12105), as in step 10 of module M00009.

Cysteine biosynthesis, methionine => cysteine (module M00609, partly present)
Step 1: L-Methionine <=> S-Adenosyl-L-methionine. Reaction R00177 (RE92_14135), as in step 1 of module M00034.
Step 2: S-Adenosyl-L-methionine <=> S-Adenosyl-L-homocysteine. Reaction R10404. No gene is listed for this step.
Step 3: S-Adenosyl-L-homocysteine <=> S-Ribosyl-L-homocysteine. S-Adenosyl-L-homocysteine + H2O <=> S-Ribosyl-L-homocysteine + Adenine (R00194, EC 3.2.2.9). Catalysed by adenosylhomocysteine nucleosidase: RE92_21100.
Step 4: S-Ribosyl-L-homocysteine <=> L-Homocysteine. S-Ribosyl-L-homocysteine <=> (S)-4,5-Dihydroxypentane-2,3-dione + L-Homocysteine (R01291, EC 4.4.1.21). Catalysed by S-ribosylhomocysteine lyase: RE92_08910.
Step 5: L-Homocysteine <=> L-Cystathionine. O-Acetyl-L-serine + L-Homocysteine <=> L-Cystathionine + Acetate (R10305, EC 2.5.1.134). Catalysed by cystathionine beta-synthase (O-acetyl-L-serine): RE92_01320.
Step 6: L-Cystathionine <=> L-Cysteine. L-Cystathionine + H2O <=> L-Cysteine + Ammonia + 2-Oxobutanoate (R01001, EC 4.4.1.1). Catalysed by cystathionine gamma-lyase / homocysteine desulfhydrase: RE92_01315.

Menaquinone biosynthesis, futalosine pathway (module M00930, partly present)
Step 1: Chorismate <=> 3-[(1-Carboxyvinyl)oxy]benzoate. Chorismate <=> 3-[(1-Carboxyvinyl)oxy]benzoate + H2O (R10666, EC 4.2.1.151). Catalysed by chorismate dehydratase: RE92_22095.
Step 2: 3-[(1-Carboxyvinyl)oxy]benzoate <=> 6-Amino-6-deoxyfutalosine. S-Adenosyl-L-methionine + 3-[(1-Carboxyvinyl)oxy]benzoate + H2O <=> 6-Amino-6-deoxyfutalosine + L-Methionine + HCO3- (R10667, EC 2.5.1.120). Catalysed by aminodeoxyfutalosine synthase: RE92_16725.
Step 3: 6-Amino-6-deoxyfutalosine <=> Futalosine. Reaction R10695. No gene is listed for this step.
Step 4: Futalosine <=> Dehypoxanthine futalosine. Futalosine + H2O <=> Dehypoxanthine futalosine + Hypoxanthine (R08587, EC 3.2.2.26). Catalysed by futalosine hydrolase: RE92_16780.
Step 5: Dehypoxanthine futalosine <=> Cyclic dehypoxanthine futalosine. Dehypoxanthine futalosine + S-Adenosyl-L-methionine <=> Cyclic dehypoxanthine futalosine + 5'-Deoxyadenosine + L-Methionine (R08588, EC 1.21.98.1). Catalysed by cyclic dehypoxanthinyl futalosine synthase: RE92_04630.
Step 6: Cyclic dehypoxanthine futalosine <=> 1,4-Dihydroxy-6-naphthoate. Cyclic dehypoxanthine futalosine <=> 1,4-Dihydroxy-6-naphthoate + Glycerone (R08589, EC 4.1.99.29). Catalysed by 5,8-dihydroxy-2-naphthoate synthase: RE92_16775.

Adenine ribonucleotide degradation, AMP => Urate (module M00958, partly present)
Step 1: AMP <=> IMP. Reaction R00181. No gene is listed for this step.
Step 2: IMP <=> Inosine. IMP + H2O <=> Inosine + Orthophosphate (R01126, EC 3.1.3.5). Catalysed by 5'-nucleotidase / UDP-sugar diphosphatase: RE92_06280.
Step 3: From the substrate of step 1: AMP <=> Adenosine. AMP + H2O <=> Adenosine + Orthophosphate (R00183, EC 3.1.3.5). Catalysed by 5'-nucleotidase / UDP-sugar diphosphatase: RE92_06280.
Step 4: Adenosine <=> Inosine. Adenosine + H2O <=> Inosine + Ammonia (R01560, EC 3.5.4.4). Catalysed by purine-nucleoside/S-methyl-5'-thioadenosine phosphorylase / adenosine deaminase: RE92_20540.
Step 5: Inosine <=> Hypoxanthine. Inosine + Orthophosphate <=> Hypoxanthine + alpha-D-Ribose 1-phosphate (R01863, EC 2.4.2.1). Catalysed by purine-nucleoside phosphorylase: RE92_21800; purine-nucleoside phosphorylase: RE92_15405; purine-nucleoside/S-methyl-5'-thioadenosine phosphorylase / adenosine deaminase: RE92_20540; purine/pyrimidine-nucleoside phosphorylase: RE92_05325.
Step 6: Hypoxanthine <=> Xanthine. Reaction R01768 or R01769. No gene is listed for this step.
Step 7: Xanthine <=> Urate. Reaction R02103 or R02107. No gene is listed for this step.

GDP-D-Rha4N biosynthesis, Fru-6P => GDP-D-Rha4N (module M01006, partly present)
Step 1: D-Fructose 6-phosphate <=> D-Mannose 6-phosphate. D-Mannose 6-phosphate <=> D-Fructose 6-phosphate (R00772, EC 5.3.1.8). Catalysed by mannose-6-phosphate isomerase: RE92_04900.
Step 2: D-Mannose 6-phosphate <=> D-Mannose 1-phosphate. Reaction R01818. No gene is listed for this step.
Step 3: D-Mannose 1-phosphate <=> GDP-mannose. GTP + D-Mannose 1-phosphate <=> Diphosphate + GDP-mannose (R00885, EC 2.7.7.13). Catalysed by mannose-1-phosphate guanylyltransferase: RE92_00840, RE92_06020, RE92_17620.
Step 4: GDP-mannose <=> GDP-4-dehydro-6-deoxy-D-mannose. Reaction R00888 (RE92_05975), as in step 1 of module M01016.
Step 5: GDP-4-dehydro-6-deoxy-D-mannose <=> GDP-4-amino-4,6-dideoxy-alpha-D-mannose. GDP-4-amino-4,6-dideoxy-alpha-D-mannose + 2-Oxoglutarate <=> GDP-4-dehydro-6-deoxy-D-mannose + L-Glutamate (R10460, EC 2.6.1.102). Catalysed by perosamine synthetase: RE92_14245.

Phenylalanine biosynthesis, chorismate => phenylpyruvate => phenylalanine (module M00024, partly present)
Step 1: Chorismate <=> Prephenate (R01715, EC 5.4.99.5). Catalysed by chorismate mutase: RE92_22125; chorismate mutase: RE92_17905; 3-deoxy-7-phosphoheptulonate synthase / chorismate mutase: RE92_06520.
Step 2: Prephenate <=> Phenylpyruvate. Prephenate <=> Phenylpyruvate + H2O + CO2 (R01373, EC 4.2.1.51). Catalysed by prephenate dehydratase: RE92_17920.
Step 3: Phenylpyruvate <=> L-Phenylalanine. L-Phenylalanine + 2-Oxoglutarate <=> Phenylpyruvate + L-Glutamate (R00694, EC 2.6.1.9). Catalysed by histidinol-phosphate aminotransferase: RE92_22160.

Tyrosine biosynthesis, chorismate => HPP => tyrosine (module M00025, partly present)
Step 1: Chorismate <=> Prephenate. Reaction R01715 (RE92_22125, RE92_17905, RE92_06520), as in step 1 of module M00024.
Step 2: Prephenate <=> 3-(4-Hydroxyphenyl)pyruvate. Prephenate + NAD+ <=> 3-(4-Hydroxyphenyl)pyruvate + CO2 + NADH + H+ (R01728, EC 1.3.1.12). Catalysed by prephenate dehydrogenase: RE92_22165.
Step 3: 3-(4-Hydroxyphenyl)pyruvate <=> L-Tyrosine. L-Tyrosine + 2-Oxoglutarate <=> 3-(4-Hydroxyphenyl)pyruvate + L-Glutamate (R00734, EC 2.6.1.9). Catalysed by histidinol-phosphate aminotransferase: RE92_22160.

Assimilatory sulfate reduction, sulfate => H2S (module M00176, partly present)
Step 1: Sulfate <=> Adenylyl sulfate. ATP + Sulfate <=> Diphosphate + Adenylyl sulfate (R00529, EC 2.7.7.4). Catalysed by sulfate adenylyltransferase: sat (RE92_14990).
Step 2: Adenylyl sulfate <=> 3'-Phosphoadenylyl sulfate. ATP + Adenylyl sulfate <=> ADP + 3'-Phosphoadenylyl sulfate (R00509, EC 2.7.1.25). Catalysed by adenylylsulfate kinase: RE92_23745.
Step 3: 3'-Phosphoadenylyl sulfate <=> Sulfite. Thioredoxin + 3'-Phosphoadenylyl sulfate <=> Thioredoxin disulfide + Sulfite + Adenosine 3',5'-bisphosphate (R02021, EC 1.8.4.8). Catalysed by phosphoadenosine phosphosulfate reductase: RE92_14985.
Step 4: Sulfite <=> Hydrogen sulfide. Reaction R00858 or R00859. No gene is listed for this step.

Isoleucine biosynthesis, pyruvate => 2-oxobutanoate (module M00535, partly present)
Step 1: Pyruvate <=> (R)-2-Methylmalate. Reaction R07399. No gene is listed for this step.
Step 2: (R)-2-Methylmalate <=> 2-Methylmaleate. (R)-2-Methylmalate <=> 2-Methylmaleate + H2O (R03896, EC 4.2.1.35). Catalysed by 3-isopropylmalate/(R)-2-methylmalate dehydratase large subunit: RE92_22480; 3-isopropylmalate/(R)-2-methylmalate dehydratase small subunit: RE92_22485.
Step 3: 2-Methylmaleate <=> D-erythro-3-Methylmalate. 2-Methylmaleate + H2O <=> D-erythro-3-Methylmalate (R03898, EC 4.2.1.35). Catalysed by 3-isopropylmalate/(R)-2-methylmalate dehydratase large subunit: RE92_22480; 3-isopropylmalate/(R)-2-methylmalate dehydratase small subunit: RE92_22485.
Step 4: D-erythro-3-Methylmalate <=> 2-Oxobutanoate. 2-Oxobutanoate + CO2 + NADH + H+ <=> D-erythro-3-Methylmalate + NAD+ (R00994, EC 1.1.1.85). Catalysed by 3-isopropylmalate dehydrogenase: RE92_04795.

Glycogen degradation, glycogen => glucose-6P (module M00855, partly present)
Step 1: Starch <=> D-Glucose 1-phosphate. Starch + Orthophosphate <=> Amylose + D-Glucose 1-phosphate (R02111, EC 2.4.1.1). Catalysed by glycogen phosphorylase: RE92_01595; pullulanase: RE92_18425.
Step 2: D-Glucose 1-phosphate <=> D-Glucose 6-phosphate (R08639, EC 5.4.2.2). Catalysed by phosphoglucomutase: RE92_14075.

Guanine ribonucleotide degradation, GMP => Urate (module M00959, partly present)
Step 1: GMP <=> Guanosine. GMP + H2O <=> Guanosine + Orthophosphate (R01227, EC 3.1.3.5). Catalysed by 5'-nucleotidase / UDP-sugar diphosphatase: RE92_06280.
Step 2: Guanosine <=> Guanine. Guanosine + Orthophosphate <=> Guanine + alpha-D-Ribose 1-phosphate (R02147, EC 2.4.2.1). Catalysed by purine-nucleoside phosphorylase: RE92_21800; purine-nucleoside phosphorylase: RE92_15405; purine-nucleoside/S-methyl-5'-thioadenosine phosphorylase / adenosine deaminase: RE92_20540; purine/pyrimidine-nucleoside phosphorylase: RE92_05325.
Step 3: Guanine <=> Xanthine. Reaction R01676. No gene is listed for this step.
Step 4: Xanthine <=> Urate. Reaction R02103 or R02107. No gene is listed for this step.

Further reactions
  3-Oxohexanoyl-CoA <=> Butanoyl-CoA + Acetyl-CoA. Acetyl-CoA + Butanoyl-CoA <=> CoA + 3-Oxohexanoyl-CoA (R01177, EC 2.3.1.9). Catalysed by acetyl-CoA C-acetyltransferase: RE92_05825.
  Acetoacetyl-CoA <=> Acetyl-CoA. 2 Acetyl-CoA <=> CoA + Acetoacetyl-CoA (R00238, EC 2.3.1.9). Catalysed by acetyl-CoA C-acetyltransferase: RE92_05825.
  Propenoyl-CoA <=> Propanoyl-CoA. Propanoyl-CoA + NADP+ <=> Propenoyl-CoA + NADPH + H+ (R00919, EC 1.3.1.-). Catalysed by acrylyl-CoA reductase (NADPH): RE92_13150.
  Catechol <=> 2-Hydroxymuconate semialdehyde. Catechol + Oxygen <=> 2-Hydroxymuconate semialdehyde (R00816, EC 1.13.11.2). Catalysed by catechol 2,3-dioxygenase: RE92_23700.
  Acetaldehyde <=> Acetyl-CoA. Acetaldehyde + CoA + NAD+ <=> Acetyl-CoA + NADH + H+ (R00228, EC 1.2.1.10). Catalysed by acetaldehyde dehydrogenase / alcohol dehydrogenase: RE92_21475.
  4-Methylcatechol <=> 2-Hydroxy-5-methyl-cis,cis-muconic semialdehyde. 4-Methylcatechol + Oxygen <=> 2-Hydroxy-5-methyl-cis,cis-muconic semialdehyde (R05295, EC 1.13.11.2). Catalysed by catechol 2,3-dioxygenase: RE92_23700.
  Phosphoenolpyruvate <=> Oxaloacetate. Orthophosphate + Oxaloacetate <=> H2O + Phosphoenolpyruvate + CO2 (R00345, EC 4.1.1.31). Catalysed by phosphoenolpyruvate carboxylase: RE92_15115.
  2-Oxoglutarate + Acetyl-CoA <=> (R)-2-Hydroxybutane-1,2,4-tricarboxylate. Acetyl-CoA + H2O + 2-Oxoglutarate <=> (R)-2-Hydroxybutane-1,2,4-tricarboxylate + CoA (R00271, EC 2.3.3.14). Catalysed by homocitrate synthase NifV: RE92_06730.
  2-Oxoglutarate <=> L-Glutamate. L-Glutamate + NADP+ + H2O <=> 2-Oxoglutarate + Ammonia + NADPH + H+ (R00248, EC 1.4.1.13, 1.4.1.4). Catalysed by glutamate dehydrogenase (NADP+): RE92_18995; glutamate synthase (NADPH) large chain: RE92_06105; glutamate synthase (NADPH) small chain: RE92_23220.
  trans-Anhydromevalonate 5-phosphate <=> Isopentenyl phosphate. trans-Anhydromevalonate 5-phosphate <=> Isopentenyl phosphate + CO2 (R12895, EC 4.1.1.126). Catalysed by flavin prenyltransferase: RE92_09800, RE92_22090.
  L-2-Aminoadipate <=> 2-Oxoadipate. L-2-Aminoadipate + 2-Oxoglutarate <=> 2-Oxoadipate + L-Glutamate (R01939, EC 2.6.1.39). Catalysed by 2-aminoadipate transaminase: RE92_04530, RE92_20310.
  D-Glycerate <=> 2-Phospho-D-glycerate. D-Glycerate + ATP <=> 2-Phospho-D-glycerate + ADP (R08572, EC 2.7.1.165). Catalysed by glycerate 2-kinase: RE92_12205.
  2-Phosphoglycolate <=> Glycolate. 2-Phosphoglycolate + H2O <=> Glycolate + Orthophosphate (R01334, EC 3.1.3.18). Catalysed by phosphoglycolate phosphatase: RE92_04015, RE92_18300.
  Glyoxylate + L-Glutamate <=> 2-Oxoglutarate + Glycine. Glycine + 2-Oxoglutarate <=> Glyoxylate + L-Glutamate (R00372, EC 2.6.1.-). Catalysed by 2-aminoadipate transaminase: RE92_04530, RE92_20310.
  Glyoxylate <=> Glycine. L-Alanine + Glyoxylate <=> Pyruvate + Glycine (R00369, EC 2.6.1.-). Catalysed by 2-aminoadipate transaminase: RE92_04530, RE92_20310.
  Uridine <=> alpha-D-Ribose 1-phosphate. Uridine + Orthophosphate <=> Uracil + alpha-D-Ribose 1-phosphate (R01876, EC 2.4.2.2). Catalysed by pyrimidine-nucleoside phosphorylase: deoA (RE92_15410); purine/pyrimidine-nucleoside phosphorylase: RE92_05325.
  Demethylmenaquinol <=> Menaquinol. Demethylmenaquinol + S-Adenosyl-L-methionine <=> Menaquinol + S-Adenosyl-L-homocysteine (R09736, EC 2.1.1.163). Catalysed by demethylmenaquinone methyltransferase / 2-methoxy-6-polyprenyl-1,4-benzoquinol methylase: RE92_22080.
  4-Hydroxybenzoate + all-trans-Polyprenyl diphosphate <=> 4-Hydroxy-3-polyprenylbenzoate. all-trans-Polyprenyl diphosphate + 4-Hydroxybenzoate <=> 4-Hydroxy-3-polyprenylbenzoate + Diphosphate (R05000, EC 2.5.1.39). Catalysed by 4-hydroxybenzoate polyprenyltransferase: RE92_22085.
  4-Hydroxy-3-polyprenylbenzoate <=> 2-Polyprenylphenol. 2-Polyprenylphenol + CO2 <=> 4-Hydroxy-3-polyprenylbenzoate (R04985, EC 4.1.1.98). Catalysed by flavin prenyltransferase: RE92_09800, RE92_22090.
  2-Methoxy-6-all-trans-polyprenyl-1,4-benzoquinol <=> 5-Methoxy-2-methyl-3-(all-trans-polyprenyl)benzene-1,4-diol. S-Adenosyl-L-methionine + 2-Methoxy-6-all-trans-polyprenyl-1,4-benzoquinol <=> S-Adenosyl-L-homocysteine + 5-Methoxy-2-methyl-3-(all-trans-polyprenyl)benzene-1,4-diol (R09737, EC 2.1.1.201). Catalysed by demethylmenaquinone methyltransferase / 2-methoxy-6-polyprenyl-1,4-benzoquinol methylase: RE92_22080.
  UDP-glucose <=> UDP-glucuronate. UDP-glucose + H2O + 2 NAD+ <=> UDP-glucuronate + 2 NADH + 2 H+ (R00286, EC 1.1.1.22). Catalysed by UDPglucose 6-dehydrogenase: RE92_05945, RE92_06025.
  beta-D-Glucuronoside <=> D-Glucuronate. H2O + beta-D-Glucuronoside <=> D-Glucuronate + Alcohol (R01478, EC 3.2.1.31). Catalysed by beta-glucuronidase: RE92_24060.
  Xylitol <=> D-Xylulose. Xylitol + NAD+ <=> D-Xylulose + NADH + H+ (R01896, EC 1.1.1.14). Catalysed by L-iditol 2-dehydrogenase: RE92_00205.
  D-Xylulose <=> D-Xylulose 5-phosphate. ATP + D-Xylulose <=> ADP + D-Xylulose 5-phosphate (R01639, EC 2.7.1.17). Catalysed by xylulokinase: RE92_15815.
  N-Succinyl-2-L-amino-6-oxoheptanedioate <=> N-Succinyl-LL-2,6-diaminoheptanedioate. N-Succinyl-LL-2,6-diaminoheptanedioate + 2-Oxoglutarate <=> N-Succinyl-2-L-amino-6-oxoheptanedioate + L-Glutamate (R04475, EC 2.6.1.17). Catalysed by acetylornithine/N-succinyldiaminopimelate aminotransferase: RE92_14340.
  (GlcA)2 (GlcNAc)1 (S)1 <=> (GlcA)1 (GlcNAc)1 (S)1. G13040 + H2O <=> G09660 + D-Glucuronate (R07818, EC 3.2.1.31). Catalysed by beta-glucuronidase: RE92_24060.
  (3S)-3-Hydroxyadipyl-CoA <=> 3-Oxoadipyl-CoA. (3S)-3-Hydroxyadipyl-CoA + NAD+ <=> 3-Oxoadipyl-CoA + NADH + H+ (R06941, EC 1.1.1.157). Catalysed by 3-hydroxybutyryl-CoA dehydrogenase: RE92_22320.
  Glycine <=> Iminoglycine. Glycine + Oxygen <=> Iminoglycine + Hydrogen peroxide (R07463, EC 1.4.3.19). Catalysed by glycine oxidase: RE92_23145.
  L-Leucine <=> 4-Methyl-2-oxopentanoate. L-Leucine + 2-Oxoglutarate <=> 4-Methyl-2-oxopentanoate + L-Glutamate (R01090, EC 2.6.1.42). Catalysed by branched-chain amino acid aminotransferase: RE92_17925.
  4-Methyl-2-oxopentanoate + Thiamin diphosphate <=> 3-Methyl-1-hydroxybutyl-ThPP + CO2 (R07601, EC 1.2.4.4). Catalysed by 2-oxoisovalerate dehydrogenase E1 component subunit alpha: RE92_21745; 2-oxoisovalerate dehydrogenase E1 component subunit beta: RE92_21750.
  3-Methyl-1-hydroxybutyl-ThPP + Enzyme N6-(lipoyl)lysine <=> [Dihydrolipoyllysine-residue (2-methylpropanoyl)transferase] S-(3-methylbutanoyl)dihydrolipoyllysine + Thiamin diphosphate (R07602, EC 1.2.4.4). Catalysed by 2-oxoisovalerate dehydrogenase E1 component subunit alpha: RE92_21745; 2-oxoisovalerate dehydrogenase E1 component subunit beta: RE92_21750.
  [Dihydrolipoyllysine-residue (2-methylpropanoyl)transferase] S-(3-methylbutanoyl)dihydrolipoyllysine <=> 3-Methylbutanoyl-CoA + Enzyme N6-(dihydrolipoyl)lysine. 3-Methylbutanoyl-CoA + Enzyme N6-(dihydrolipoyl)lysine <=> CoA + [Dihydrolipoyllysine-residue (2-methylpropanoyl)transferase] S-(3-methylbutanoyl)dihydrolipoyllysine (R04097, EC 2.3.1.168). Catalysed by 2-oxoisovalerate dehydrogenase E2 component (dihydrolipoyl transacylase): RE92_21755.
  Anthraniloyl-CoA <=> 2-Methylquinolin-4-ol. Anthraniloyl-CoA + 2 Malonyl-CoA <=> 2-Methylquinolin-4-ol + 3 CO2 + 3 CoA (R12049, EC 2.3.1.-). Catalysed by acyl carrier protein: RE92_02605.
  Indoleglycerol phosphate <=> Indole. Indoleglycerol phosphate <=> Indole + D-Glyceraldehyde 3-phosphate (R02340, EC 4.2.1.20). Catalysed by tryptophan synthase alpha chain: RE92_22155; tryptophan synthase beta chain: RE92_22150.
  Nitrogen <=> Ammonia. 16 ATP + Nitrogen + 8 Reduced ferredoxin + 8 H+ + 16 H2O <=> 16 Orthophosphate + 16 ADP + 8 Oxidized ferredoxin + 2 Ammonia + Hydrogen (R05185, EC 1.18.6.1). Catalysed by nitrogenase molybdenum-iron protein alpha chain: RE92_06760; nitrogenase iron protein NifH: nifH (RE92_06765); nitrogenase molybdenum-iron protein beta chain: RE92_06755.
  Acetate <=> Acetyl-CoA. ATP + Acetate + CoA <=> AMP + Diphosphate + Acetyl-CoA (R00235, EC 6.2.1.1). Catalysed by acetyl-CoA synthetase: RE92_00440, RE92_21110.
  CO2 <=> Formate. CO2 + Hydrogen <=> Formate (R12754, EC 1.17.98.5). Catalysed by formate dehydrogenase (hydrogenase) / hydrogen-dependent carbon dioxide reductase: RE92_22465; iron hydrogenase HydA2: RE92_22455.
  5,10-Methylenetetrahydrofolate <=> 5-Methyltetrahydrofolate. 5-Methyltetrahydrofolate + NAD+ <=> 5,10-Methylenetetrahydrofolate + NADH + H+ (R07168, EC 1.5.1.54). Catalysed by methionine synthase / methylenetetrahydrofolate reductase (NADH): RE92_21240.
  2-Oxo-3-hydroxy-4-phosphobutanoate <=> O-Phospho-4-hydroxy-L-threonine. O-Phospho-4-hydroxy-L-threonine + 2-Oxoglutarate <=> 2-Oxo-3-hydroxy-4-phosphobutanoate + L-Glutamate (R05085, EC 2.6.1.52). Catalysed by phosphoserine aminotransferase: RE92_04560.
  Thiamin monophosphate <=> Thiamine. Thiamin monophosphate + H2O <=> Thiamine + Orthophosphate (R02135, EC 3.1.3.1, 3.1.3.100). Catalysed by alkaline phosphatase: RE92_05115, RE92_22425; ribosome biogenesis GTPase / thiamine phosphate phosphatase: RE92_01915, RE92_21305.
  Thiamine <=> Thiamin diphosphate. ATP + Thiamine <=> AMP + Thiamin diphosphate (R00619, EC 2.7.6.2). Catalysed by thiamine pyrophosphokinase: RE92_23175.
  UDP-N-acetyl-alpha-D-glucosamine <=> UDP-2-acetamido-2,6-dideoxy-beta-L-arabino-hexos-4-ulose. UDP-N-acetyl-alpha-D-glucosamine <=> UDP-2-acetamido-2,6-dideoxy-beta-L-arabino-hexos-4-ulose + H2O (R09697, EC 4.2.1.115). Catalysed by UDP-N-acetylglucosamine 4,6-dehydratase: RE92_17065, RE92_17355.
  2-trans,6-trans-Farnesal <=> Farnesoic acid. 2-trans,6-trans-Farnesal + NAD+ + H2O <=> Farnesoic acid + NADH + H+ (R08146, EC 1.2.1.3). Catalysed by aldehyde dehydrogenase (NAD+): RE92_11300.
  Dethiobiotin <=> Biotin. Dethiobiotin + Sulfur donor + 2 S-Adenosyl-L-methionine + 2 e- + 2 H+ <=> Biotin + 2 L-Methionine + 2 5'-Deoxyadenosine (R01078, EC 2.8.1.6). Catalysed by biotin synthase: RE92_22430, RE92_23625.
  L-Threonine <=> 2-Oxobutanoate. L-Threonine <=> 2-Oxobutanoate + Ammonia (R00996, EC 4.3.1.19). Catalysed by threonine dehydratase: RE92_07615.
  7,8-Dihydroneopterin 3'-triphosphate <=> 6-Pyruvoyltetrahydropterin. 7,8-Dihydroneopterin 3'-triphosphate <=> 6-Pyruvoyltetrahydropterin + Triphosphate (R04286, EC 4.2.3.12). Catalysed by 6-pyruvoyltetrahydropterin/6-carboxytetrahydropterin synthase: RE92_06315.
  (2S)-3-Sulfolactaldehyde <=> (S)-3-Sulfolactate. (2S)-3-Sulfolactaldehyde + NADP+ + H2O <=> (S)-3-Sulfolactate + NADPH + H+ (R11678, EC 1.2.1.97). Catalysed by 3-sulfolactaldehyde dehydrogenase: RE92_08305.
  Ammonia <=> L-Glutamine. ATP + L-Glutamate + Ammonia <=> ADP + Orthophosphate + L-Glutamine (R00253, EC 6.3.1.2). Catalysed by glutamine synthetase: RE92_04565, RE92_22780.
  (2R)-3-Sulfolactate <=> 3-Sulfopyruvate. (2R)-3-Sulfolactate + NAD+ <=> 3-Sulfopyruvate + NADH + H+ (R07136, EC 1.1.1.37). Catalysed by malate dehydrogenase: RE92_03870.
  L-Arginine <=> L-Ornithine + Urea. L-Arginine + H2O <=> L-Ornithine + Urea (R00551, EC 3.5.3.1). Catalysed by arginase: RE92_17540.
  L-Aspartate 4-semialdehyde <=> L-2,4-Diaminobutanoate. L-Glutamate + L-Aspartate 4-semialdehyde <=> 2-Oxoglutarate + L-2,4-Diaminobutanoate (R06977, EC 2.6.1.76). Catalysed by diaminobutyrate-2-oxoglutarate transaminase: RE92_00500, RE92_23240.
  O-Phospho-L-homoserine <=> L-Threonine. O-Phospho-L-homoserine + H2O <=> L-Threonine + Orthophosphate (R01466, EC 4.2.3.1). Catalysed by threonine synthase: RE92_18990.
  Ascorbate <=> L-Ascorbate 6-phosphate. Protein N(pi)-phospho-L-histidine + Ascorbate <=> Protein histidine + L-Ascorbate 6-phosphate (R07671, EC 2.7.1.194). Catalysed by ascorbate PTS system EIIC component: RE92_18750.
  L-Ribulose 5-phosphate <=> D-Xylulose 5-phosphate (R05850, EC 5.1.3.4). Catalysed by L-ribulose-5-phosphate 4-epimerase: araD (RE92_12080).
  (GalNAc)2 (GlcA)1 (S)1 <=> DWA-2. G13043 + H2O <=> DWA-2 + N-Acetylgalactosamine (R07824, EC 3.2.1.35). Catalysed by hyaluronoglucosaminidase: RE92_10015.
